Fatty acid oxidation in Enterococcus faecalis CH116
Subsystem of AGORA2 Enterococcus faecalis CH116, a genome-scale metabolic model of Enterococcus faecalis CH116, version 2.01. It holds 3 reactions and 5 genes.

reaction | equation | compartment | EC | gene rule | PMID
ACCOAC: Acetyl Coenzyme A Carboxylase | Acetyl-CoA + ATP + Bicarbonate => ADP + H+ + Malonyl-CoA + phosphate | cytosol | 6.4.1.2 | UMC_RS03945 | -
MCOATA: Malonyl Coenzyme A-Acp Transacylase | acyl carrier protein + Malonyl-CoA <=> CoA + Malonyl-[acyl-carrier protein] | cytosol | 2.3.1.85 | UMC_RS17440 | -
ACOATA: Acetyl Coenzyme A Acp Transacylase | acyl carrier protein + Acetyl-CoA <=> Acetyl-ACP + CoA | cytosol | 2.3.1.38 | UMC_RS17455 and (UMC_RS05375 or UMC_RS17430) | -